One subsystem of Phyllobacterium_sp_MAG_01_testmultiplegenomes (TheMEMOLab/SalmonMicrobialGenomeAtlas_SMGA), a genome-scale metabolic model of an organism or community that the file does not name: 3 reactions and 3 genes.

1. biotin-[acetyl-CoA-carboxylase] ligase, irreversible
   Biotinyl-5-AMP + Diphosphate → ATP + Biotin + H+  (cytosol)
   Genes: Phyllobacterium_sp._MAG_01__testmultiplegenomes.RAST.CDS.3643

2. Holocarboxylase Synthestase (Biotin Protein Ligase)
   Apocarboxylase (Lys residue) + Biotinyl-5-AMP → AMP + Holocarboxylase (biotin covalent bound to Lys residue of apoC) + H+  (cytosol)
   Genes: Phyllobacterium_sp._MAG_01__testmultiplegenomes.RAST.CDS.3643

3. biotin-carboxyl-carrier-protein:carbon-dioxide ligase (ADP-forming)
   Holocarboxylase (biotin covalent bound to Lys residue of apoC) + ATP + Bicarbonate → ADP + Carboxybiotin-carboxyl-carrier protein + H+ + phosphate  (cytosol)
   Genes: Phyllobacterium_sp._MAG_01__testmultiplegenomes.RAST.CDS.2224 and Phyllobacterium_sp._MAG_01__testmultiplegenomes.RAST.CDS.2225

Genes: Phyllobacterium_sp._MAG_01__testmultiplegenomes.RAST.CDS.3643, Phyllobacterium_sp._MAG_01__testmultiplegenomes.RAST.CDS.2224, Phyllobacterium_sp._MAG_01__testmultiplegenomes.RAST.CDS.2225

Subsystem: Biotin metabolism